De Novo Triacylglycerol Biosynthesis TG(20:0/22:6(4Z,7Z,10Z,13Z,16Z,19Z)/24:1(15Z)) (SMP0076331, PW077347)

Organism: Bos taurus
Category: Metabolic

Description:
A triglyceride (TG, triacylglycerol, TAG, or triacylglyceride) is an ester derived from glycerol and three fatty acids. Triglycerides are the main constituents of body fat in humans and other animals, as well as vegetable fat. They are also present in the blood to enable the bidirectional transference of adipose fat and blood glucose from the liver, and are a major component of human skin oils (Wikipedia). De novo biosynthesis of triglycerides is also known as the phosphatidic acid pathway, and it is mainly associated with the liver and adipose tissue. All membrane-localized enzymes are coloured dark green in the image. First, dihydroxyacetone phosphate (or glycerone phosphate) from glycolysis is used by the cytosolic enzyme glycerol-3-phosphate dehydrogenase [NAD(+)] to synthesize sn-glycerol 3-phosphate. Second, the mitochondrial outer membrane enzyme glycerol-3-phosphate acyltransferase esterifies an acyl-group to the sn-1 position of sn-glycerol 3-phosphate to form 1-acyl-sn-glycerol 3-phosphate (lysophosphatidic acid or LPA). The next three steps are localized to the endoplasmic reticulum membrane. The enzyme 1-acyl-sn-glycerol-3-phosphate acyltransferase converts LPA into phosphatidic acid (1,2-diacyl-sn-glycerol 3-phosphate) by esterifying an acyl-group to the sn-2 position of the glycerol backbone. Next, magnesium-dependent phosphatidate phosphatase catalyzes the conversion of phosphatidic acid into diacylglycerol. Last, the enzyme diacylglycerol O-acyltransferase synthesizes triacylglycerol from diacylglycerol and a fatty acyl-CoA.

Reactions:
1. NADH + Dihydroxyacetone phosphate + Hydrogen Ion => NAD + Glycerol 3-phosphate; enzyme: Glycerol-3-phosphate dehydrogenase [NAD(+)], cytoplasmic (GPD1)
2. Eicosanoyl-CoA + Glycerol 3-phosphate => Coenzyme A + LPA(20:0/0:0); enzyme: Dihydroxyacetone phosphate acyltransferase (GNPAT)
3. Transport: LPA(20:0/0:0) [Mitochondrial Outer Membrane] => LPA(20:0/0:0) [Endoplasmic Reticulum Membrane]
4. Docosahexaenoyl-CoA + LPA(20:0/0:0) => Coenzyme A + PA(20:0/22:6(4Z,7Z,10Z,13Z,16Z,19Z)); enzyme: 1-acyl-sn-glycerol-3-phosphate acyltransferase alpha (AGPAT1)
5. Water + PA(20:0/22:6(4Z,7Z,10Z,13Z,16Z,19Z)) => DG(20:0/22:6(4Z,7Z,10Z,13Z,16Z,19Z)/0:0) + Phosphate; enzyme: Lipin 1 (LPIN1)
6. Nervonoyl-CoA + DG(20:0/22:6(4Z,7Z,10Z,13Z,16Z,19Z)/0:0) => Coenzyme A + TG(20:0/22:6(4Z,7Z,10Z,13Z,16Z,19Z)/24:1(15Z)); enzyme: Diacylglycerol O-acyltransferase 1 (DGAT1)

Linked pathways:
Glycolysis via Dihydroxyacetone phosphate

Proteins:
Glycerol-3-phosphate dehydrogenase [NAD(+)], cytoplasmic (GPD1, Q5EA88); Dihydroxyacetone phosphate acyltransferase (GNPAT, A4IF87); Lipin 1 (LPIN1, E1BPE8); Diacylglycerol O-acyltransferase 1 (DGAT1, Q8MK44); 1-acyl-sn-glycerol-3-phosphate acyltransferase alpha (AGPAT1, Q95JH2)

Metabolites:
Coenzyme A; DG(20:0/22:6(4Z,7Z,10Z,13Z,16Z,19Z)/0:0); Dihydroxyacetone phosphate; Docosahexaenoyl-CoA; Eicosanoyl-CoA; Glycerol 3-phosphate; Hydrogen Ion; LPA(20:0/0:0); NAD; NADH; Nervonoyl-CoA; PA(20:0/22:6(4Z,7Z,10Z,13Z,16Z,19Z)); Phosphate; TG(20:0/22:6(4Z,7Z,10Z,13Z,16Z,19Z)/24:1(15Z)); Water